Selenocompound metabolism in Yarrowia lipolytica
Subsystem of v4.1.2 (JBiaggi/GECKO), a genome-scale metabolic model of Yarrowia lipolytica. It holds 16 reactions and 11 genes.

- 0.676389 prot_Q6CAE1 [cytoplasm] + ATP [mitochondrion] + L-methionine [mitochondrion] + tRNA(Met), mitchondrial [mitochondrion] -> AMP [mitochondrion] + diphosphate [mitochondrion] + Met-tRNA(Met) [mitochondrion]. methionyl-tRNA synthetase (EC 6.1.1.10), encoded by YALI0D03619g. PMID 2645139. Reaction included due to orthology and bidirectional BLAST with S. cerevisiae gene, added by getModelFromHomology
- 0.728985 prot_Q6CFD2 + ATP + H+ + sulphate -> 5'-adenylyl sulfate + diphosphate in the cytoplasm. sulfate adenylyltransferase (EC 2.7.7.4), encoded by YALI0B08184g. PMID 197388. Reaction included due to orthology and bidirectional BLAST with S. cerevisiae gene, added by getModelFromHomology
- 0.202903 prot_Q6C5B6 + 0.285652 prot_Q6C7L4 + H+ + NADPH + TRX1 disulphide -> NADP(+) + TRX1 in the cytoplasm. thioredoxin reductase (NADPH) (EC 1.8.1.9), encoded by YALI0D27126g and YALI0E19448g. Reaction included due to orthology and bidirectional BLAST with S. cerevisiae gene, added by getModelFromHomology, manual curated grRules
- 0.0945612 prot_Q6C399 [cytoplasm] + 0.285652 prot_Q6C7L4 [cytoplasm] + H+ [mitochondrion] + NADPH [mitochondrion] + TRX1 disulphide [mitochondrion] -> NADP(+) [mitochondrion] + TRX1 [mitochondrion]. thioredoxin reductase (NADPH) (EC 1.8.1.7, 1.8.1.9), encoded by YALI0F01496g and YALI0D27126g. PMID 15701801. Reaction included due to orthology and bidirectional BLAST with S. cerevisiae gene, added by getModelFromHomology, manual curated grRules
- 0.00349877 prot_Q6C399 [cytoplasm] + 0.015834 prot_Q6C5H4 [cytoplasm] + H+ [mitochondrion] + NADPH [mitochondrion] + TRX1 disulphide [mitochondrion] -> NADP(+) [mitochondrion] + TRX1 [mitochondrion]. thioredoxin reductase (NADPH) (EC 1.8.1.7, 1.8.1.9), encoded by YALI0F01496g and YALI0E18029g. PMID 15701801. Reaction included due to orthology and bidirectional BLAST with S. cerevisiae gene, added by getModelFromHomology, manual curated grRules
- 8.2962 prot_Q6C638 + 5-methyltetrahydropteroyltri-L-glutamic acid + L-homocysteine -> L-methionine + tetrahydropteroyltri-L-glutamic acid in the cytoplasm. 5-methyltetrahydropteroyltriglutamate-homocysteine S-methyltransferase (EC 2.1.1.14), encoded by YALI0E12683g. PMID 3542720. Reaction included due to orthology and bidirectional BLAST with S. cerevisiae gene, added by getModelFromHomology
- 0.927844 prot_Q6BZY8 + ATP + L-methionine + tRNA(Met) -> AMP + diphosphate + Met-tRNA(Met) in the cytoplasm. methionyl-tRNA synthetase (EC 6.1.1.10), encoded by YALI0F29843g. PMID 6304034. Reaction included due to orthology and bidirectional BLAST with S. cerevisiae gene, added by getModelFromHomology
- 0.5304 prot_Q6CAR4 + H2O + L-cystathionine -> ammonium + L-homocysteine + pyruvate in the cytoplasm. cystathionine b-lyase (EC 4.4.1.8), encoded by YALI0D00605g. PMID 10922376. Reaction included due to orthology and bidirectional BLAST with S. cerevisiae gene, added by getModelFromHomology
- 11.0399 prot_Q6C638 + 5-methyltetrahydrofolate + L-homocysteine -> H+ + L-methionine + THF in the cytoplasm. methionine synthase (EC 2.1.1.14), encoded by YALI0E12683g. PMID 16083849. Reaction included due to orthology and bidirectional BLAST with S. cerevisiae gene, added by getModelFromHomology
- 0.5304 prot_Q6CAR4 + H2O + L-cystathionine -> 2-oxobutanoate + ammonium + L-cysteine in the cytoplasm. cystathionine g-lyase (EC 4.4.1.1), encoded by YALI0D00605g. PMID 1577698.
- 0.141781 prot_Q6C8S4 + L-cysteine + O-acetyl-L-homoserine -> acetate + H+ + L-cystathionine in the cytoplasm. cystathionine gamma-synthase (EC 2.5.1.48), encoded by YALI0D17402g. PMID 10821189. Reaction included due to orthology and bidirectional BLAST with S. cerevisiae gene, added by getModelFromHomology
- 0.657529 prot_Q6C2Q9 + H2O + L-cystathionine -> 2-oxobutanoate + ammonium + L-cysteine in the cytoplasm. cystathionine g-lyase (EC 4.4.1.1), encoded by YALI0F05874g. PMID 1577698.
- 0.190688 prot_Q6CAR4 + L-cysteine + O-succinyl-L-homoserine -> H+ + L-cystathionine + succinate in the cytoplasm. O-succinylhomoserine lyase (L-cysteine) (EC 4.4.1.1), encoded by YALI0D00605g. PMID 8511969.
- 0.491772 prot_Q6CAR4 + H+ + L-cystathionine + succinate -> L-cysteine + O-succinyl-L-homoserine in the cytoplasm. O-succinylhomoserine lyase (L-cysteine) (reversible) (EC 4.4.1.1), encoded by YALI0D00605g. PMID 8511969.
- 0.293138 prot_Q6C2Q9 + L-cysteine + O-succinyl-L-homoserine -> H+ + L-cystathionine + succinate in the cytoplasm. O-succinylhomoserine lyase (L-cysteine) (EC 4.4.1.1), encoded by YALI0F05874g. PMID 8511969.
- 0.649307 prot_Q6C2Q9 + H+ + L-cystathionine + succinate -> L-cysteine + O-succinyl-L-homoserine in the cytoplasm. O-succinylhomoserine lyase (L-cysteine) (reversible) (EC 4.4.1.1), encoded by YALI0F05874g. PMID 8511969.